One subsystem of AC (cumbof/muODE), a genome-scale metabolic model of an organism or community that the file does not name: 5 reactions and 2 genes.

reaction | equation | compartment | EC | gene rule | PMID
Uridine:phosphate alpha-D-ribosyltransferase | Phosphate + Uridine <=> Uracil + Ribose 1-phosphate | cytosol | 2.4.2.2, 2.4.2.4 | CP102254_1_3390 | -
deoxyuridine:orthophosphate 2-deoxy-D-ribosyltransferase | Phosphate + Deoxyuridine <=> Uracil + deoxyribose-1-phosphate | cytosol | 2.4.2.2, 2.4.2.4 | CP102254_1_1743 or CP102254_1_3390 | -
Cytidine:orthophosphate alpha-D-ribosyltransferase | Phosphate + Cytidine <=> Ribose 1-phosphate + Cytosine | cytosol | 2.4.2.2, 2.4.2.4 | CP102254_1_3390 | -
5-fluorouridine:phosphate alpha-D-ribosyltransferase | Ribose 1-phosphate + 5-FU <=> Phosphate + 5-Fluorouridine | cytosol | 2.4.2.3, 2.4.2.2 | CP102254_1_3390 | -
Pyrimidine-nucleoside:orthophosphate alpha-D-ribosyltransferase | Phosphate + N-D-Ribosylpyrimidine => H+ + Ribose 1-phosphate + Pyrimidine | cytosol | 2.4.2.2, 2.4.2.4 | CP102254_1_3390 | -

Subsystem: pyrimidine ribonucleosides degradation